# Cardiolipin Biosynthesis CL(11:0/a-13:0/18:0/a-21:0) (SMP0185768)

Organism: Homo sapiens
Category: Metabolite Pathway / Metabolic

## Summary
Cardiolipin (CL) is an important component of the inner mitochondrial membrane where it constitutes about 20% of the total lipid composition. It is essential for the optimal function of numerous enzymes that are involved in mitochondrial energy metabolism (Wikipedia). Cardiolipin biosynthesis occurs mainly in the mitochondria, but there also exists an alternative synthesis route for CDP-diacylglycerol that takes place in the endoplasmic reticulum. This second route may supplement this pathway. All membrane-localized enzymes are coloured dark green in the image. First, dihydroxyacetone phosphate (or glycerone phosphate) from glycolysis is used by the cytosolic enzyme glycerol-3-phosphate dehydrogenase [NAD(+)] to synthesize sn-glycerol 3-phosphate. Second, the mitochondrial outer membrane enzyme glycerol-3-phosphate acyltransferase esterifies an acyl-group to the sn-1 position of sn-glycerol 3-phosphate to form 1-acyl-sn-glycerol 3-phosphate (lysophosphatidic acid or LPA). Third, the enzyme 1-acyl-sn-glycerol-3-phosphate acyltransferase converts LPA into phosphatidic acid (PA or 1,2-diacyl-sn-glycerol 3-phosphate) by esterifying an acyl-group to the sn-2 position of the glycerol backbone. PA is then transferred to the inner mitochondrial membrane to continue cardiolipin synthesis. Fourth, magnesium-dependent phosphatidate cytidylyltransferase catalyzes the conversion of PA into CDP-diacylglycerol. Fifth, CDP-diacylglycerol--glycerol-3-phosphate 3-phosphatidyltransferase synthesizes phosphatidylglycerophosphate (PGP). Sixth, phosphatidylglycerophosphatase and protein-tyrosine phosphatase dephosphorylates PGP to form phosphatidylglycerol (PG). Last, cardiolipin synthase catalyzes the synthesis of cardiolipin by transferring a phosphatidyl group from a second CDP-diacylglycerol to PG. It requires a divalent metal cation cofactor.

## References
PMID 16678169, PMID 21173190, PMID 22409430, PMID 16460752, PMID 24549054, PMID 7772607, PMID 14702039, PMID 17974005